# Selenocompound metabolism - Chlamydia trachomatis A/HAR-13
KEGG pathway cta00450
Organism: Chlamydia trachomatis A/HAR-13 (Prokaryotes > Bacteria > Chlamydiota > Chlamydia)
Projected from a reference pathway through KEGG orthologs, so not all of it need apply to this organism.
Class: Metabolism > Metabolism of other amino acids

## Reactions
- L-Selenocysteine => L-Alanine + Hydrogen selenide. L-Selenocysteine + Reduced acceptor <=> Hydrogen selenide + L-Alanine + Acceptor (R03599, EC 4.4.1.16). Catalysed by cysteine desulfurase / selenocysteine lyase: yfhO_2 (CTA_0748).
- L-Selenomethionine => Selenomethionyl-tRNA(Met). ATP + L-Selenomethionine + tRNA(Met) <=> AMP + Diphosphate + Selenomethionyl-tRNA(Met) (R04773, EC 6.1.1.10). Catalysed by methionyl-tRNA synthetase: metG (CTA_0034).
- Selenite => Hydrogen selenide. Hydrogen selenide + 3 NADP+ + 3 H2O <=> Selenite + 3 NADPH + 5 H+ (R03596, EC 1.8.1.9). Catalysed by thioredoxin reductase (NADPH): trxB (CTA_0105).
- Methylselenic acid => Methaneselenol. 2 NADPH + 2 H+ + Methylselenic acid <=> 2 NADP+ + 2 H2O + Methaneselenol (R09372, EC 1.8.1.9). Catalysed by thioredoxin reductase (NADPH): trxB.
